Transport, periplasmatic in Escherichia coli DEC14B (part 1 of 6)
Subsystem of AGORA2 Escherichia coli DEC14B, a genome-scale metabolic model of Escherichia coli DEC14B, version 2.01. It holds 1148 reactions.

reaction | equation | compartment | EC | gene rule | PMID
1,5-Diaminopentane diffusion extracellular to periplasm | 1,5-Diaminopentane [extracellular space] ⇌ 1,5-Diaminopentane [periplasm] | several | - | - | -
Lysine/Cadaverine antiporter, periplasmatic | 1,5-Diaminopentane [cytosol] + H+ [periplasm] + L-lysine [periplasm] ⇌ 1,5-Diaminopentane [periplasm] + H+ [cytosol] + L-lysine [cytosol] | several | - | - | -
L-lysine reversible transport via proton symport, periplasmatic | H+ [periplasm] + L-lysine [periplasm] ⇌ H+ [cytosol] + L-lysine [cytosol] | several | - | - | -
1,5-Diaminopentane (cadaverine) export, periplasmatic | 1,5-Diaminopentane [cytosol] → 1,5-Diaminopentane [periplasm] | several | - | - | -
1-hydroxy S-ibuprofen-glucuronide diffusion extracellular to periplasm | 1-hydroxy S-ibuprofen-glucuronide [extracellular space] ⇌ 1-hydroxy S-ibuprofen-glucuronide [periplasm] | several | - | - | -
Glucuronate transport in via proton symport (in),1-hydroxy S-ibuprofen-glucuronide, periplasmatic | 1-hydroxy S-ibuprofen-glucuronide [periplasm] + H+ [periplasm] → 1-hydroxy S-ibuprofen-glucuronide [cytosol] + H+ [cytosol] | several | - | - | -
beta-glucuronidase reaction product export,1-hydroxy S-ibuprofen, periplasmatic | 1-hydroxy S-ibuprofen [cytosol] → 1-hydroxy S-ibuprofen [periplasm] | several | - | - | -
1-hydroxy S-ibuprofen diffusion extracellular to periplasm | 1-hydroxy S-ibuprofen [extracellular space] ⇌ 1-hydroxy S-ibuprofen [periplasm] | several | - | - | -
1-OH-midazolam-glucuronide diffusion extracellular to periplasm | 1-OH-midazolam-glucuronide [extracellular space] ⇌ 1-OH-midazolam-glucuronide [periplasm] | several | - | - | -
Glucuronate transport in via proton symport 1-OH-midazolam-glucuronide, periplasmatic | 1-OH-midazolam-glucuronide [periplasm] + H+ [periplasm] → 1-OH-midazolam-glucuronide [cytosol] + H+ [cytosol] | several | - | - | -
beta-glucuronidase reaction product export 1-OH-midazolam, periplasmatic | 1-OH-midazolam [cytosol] → 1-OH-midazolam [periplasm] | several | - | - | -
1-OH-midazolam diffusion extracellular to periplasm | 1-OH-midazolam [extracellular space] ⇌ 1-OH-midazolam [periplasm] | several | - | - | -
2-Demethylmenaquinone 8 diffusion extracellular to periplasm | 2-Demethylmenaquinone 8 [extracellular space] ⇌ 2-Demethylmenaquinone 8 [periplasm] | several | - | - | -
2-Demethylmenaquinone 8 uptake via ABC transporter, periplasmatic | 2-Demethylmenaquinone 8 [periplasm] + ATP [cytosol] + H2O [cytosol] → 2-Demethylmenaquinone 8 [cytosol] + ADP [cytosol] + H+ [cytosol] + phosphate [cytosol] | several | - | - | -
2-hydroxy-atorvastatin-acyl-glucuronide diffusion extracellular to periplasm | 2-hydroxy-atorvastatin-acyl-glucuronide [extracellular space] ⇌ 2-hydroxy-atorvastatin-acyl-glucuronide [periplasm] | several | - | - | -
Glucuronate transport in via proton symport 2-hydroxy-atorvastatin-acyl-glucuronide, periplasmatic | 2-hydroxy-atorvastatin-acyl-glucuronide [periplasm] + H+ [periplasm] → 2-hydroxy-atorvastatin-acyl-glucuronide [cytosol] + H+ [cytosol] | several | - | - | -
beta-glucuronidase reaction product export 2-hydroxy-atorvastatin-acid / ortho-hydroxy-atorvastatin acid, periplasmatic | 2-hydroxy-atorvastatin-acid / ortho-hydroxy-atorvastatin acid [cytosol] → 2-hydroxy-atorvastatin-acid / ortho-hydroxy-atorvastatin acid [periplasm] | several | - | - | -
2-hydroxy-atorvastatin-acid / ortho-hydroxy-atorvastatin acid diffusion extracellular to periplasm | 2-hydroxy-atorvastatin-acid / ortho-hydroxy-atorvastatin acid [extracellular space] ⇌ 2-hydroxy-atorvastatin-acid / ortho-hydroxy-atorvastatin acid [periplasm] | several | - | - | -
2-hydroxy-atorvastatin-lactone-glucuronide diffusion extracellular to periplasm | 2-hydroxy-atorvastatin-lactone-glucuronide [extracellular space] ⇌ 2-hydroxy-atorvastatin-lactone-glucuronide [periplasm] | several | - | - | -
Glucuronate transport in via proton symport 2-hydroxy-atorvastatin-lactone-glucuronide, periplasmatic | 2-hydroxy-atorvastatin-lactone-glucuronide [periplasm] + H+ [periplasm] → 2-hydroxy-atorvastatin-lactone-glucuronide [cytosol] + H+ [cytosol] | several | - | - | -
beta-glucuronidase reaction product export 2-hydroxy-atorvastatin-lactone / ortho-hydroxy-atorvastatin lactone, periplasmatic | 2-hydroxy-atorvastatin-lactone / ortho-hydroxy-atorvastatin lactone [cytosol] → 2-hydroxy-atorvastatin-lactone / ortho-hydroxy-atorvastatin lactone [periplasm] | several | - | - | -
2-hydroxy-atorvastatin-lactone / ortho-hydroxy-atorvastatin lactone diffusion extracellular to periplasm | 2-hydroxy-atorvastatin-lactone / ortho-hydroxy-atorvastatin lactone [extracellular space] ⇌ 2-hydroxy-atorvastatin-lactone / ortho-hydroxy-atorvastatin lactone [periplasm] | several | - | - | -
2-hydroxy S-ibuprofen-glucuronide diffusion extracellular to periplasm | 2-hydroxy S-ibuprofen-glucuronide [extracellular space] ⇌ 2-hydroxy S-ibuprofen-glucuronide [periplasm] | several | - | - | -
Glucuronate transport in via proton symport (in),2-hydroxy S-ibuprofen-glucuronide, periplasmatic | 2-hydroxy S-ibuprofen-glucuronide [periplasm] + H+ [periplasm] → 2-hydroxy S-ibuprofen-glucuronide [cytosol] + H+ [cytosol] | several | - | - | -
beta-glucuronidase reaction product export,2-hydroxy-S-ibuprofen, periplasmatic | 2-hydroxy-S-ibuprofen [cytosol] → 2-hydroxy-S-ibuprofen [periplasm] | several | - | - | -
2-hydroxy-S-ibuprofen diffusion extracellular to periplasm | 2-hydroxy-S-ibuprofen [extracellular space] ⇌ 2-hydroxy-S-ibuprofen [periplasm] | several | - | - | -
2-Oxobutanoate diffusion extracellular to periplasm | 2-Oxobutanoate [extracellular space] ⇌ 2-Oxobutanoate [periplasm] | several | - | - | -
2-Oxobutanoate transport via proton symport, reversible, periplasmatic | 2-Oxobutanoate [periplasm] + H+ [periplasm] ⇌ 2-Oxobutanoate [cytosol] + H+ [cytosol] | several | - | - | -
2-Hydroxy Carbamazepine Glucuronide diffusion extracellular to periplasm | 2-Hydroxy Carbamazepine Glucuronide [extracellular space] ⇌ 2-Hydroxy Carbamazepine Glucuronide [periplasm] | several | - | - | -
Glucuronate transport in via proton symport 2-Hydroxy Carbamazepine Glucuronide, periplasmatic | 2-Hydroxy Carbamazepine Glucuronide [periplasm] + H+ [periplasm] → 2-Hydroxy Carbamazepine Glucuronide [cytosol] + H+ [cytosol] | several | - | - | -
beta-glucuronidase reaction product export 2-Hydroxycarbamazepine, periplasmatic | 2-Hydroxycarbamazepine [cytosol] → 2-Hydroxycarbamazepine [periplasm] | several | - | - | -
2-Hydroxycarbamazepine diffusion extracellular to periplasm | 2-Hydroxycarbamazepine [extracellular space] ⇌ 2-Hydroxycarbamazepine [periplasm] | several | - | - | -
2-Hydroxymetronidazole Glucuronide diffusion extracellular to periplasm | 2-Hydroxymetronidazole Glucuronide [extracellular space] ⇌ 2-Hydroxymetronidazole Glucuronide [periplasm] | several | - | - | -
Glucuronate transport in via proton symport 2-Hydroxymetronidazole Glucuronide, periplasmatic | 2-Hydroxymetronidazole Glucuronide [periplasm] + H+ [periplasm] → 2-Hydroxymetronidazole Glucuronide [cytosol] + H+ [cytosol] | several | - | - | -
beta-glucuronidase reaction product export 2-Hydroxymetronidazole, periplasmatic | 2-Hydroxymetronidazole [cytosol] → 2-Hydroxymetronidazole [periplasm] | several | - | - | -
2-Hydroxymetronidazole diffusion extracellular to periplasm | 2-Hydroxymetronidazole [extracellular space] ⇌ 2-Hydroxymetronidazole [periplasm] | several | - | - | -
(3,4-dihydroxyphenyl)acetate diffusion extracellular to periplasm | (3,4-dihydroxyphenyl)acetate [extracellular space] ⇌ (3,4-dihydroxyphenyl)acetate [periplasm] | several | - | - | -
(3,4-dihydroxyphenyl)acetate transport in via proton symport reversible, periplasmatic | (3,4-dihydroxyphenyl)acetate [periplasm] + H+ [periplasm] ⇌ (3,4-dihydroxyphenyl)acetate [cytosol] + H+ [cytosol] | several | - | - | -
L-dopa diffusion extracellular to periplasm | L-dopa [extracellular space] ⇌ L-dopa [periplasm] | several | - | - | -
L-Dopa/Dopamine antiport, periplasmatic | L-dopa [periplasm] + Dopamine [cytosol] ⇌ L-dopa [cytosol] + Dopamine [periplasm] | several | - | - | -
Dopamine diffusion extracellular to periplasm | Dopamine [extracellular space] ⇌ Dopamine [periplasm] | several | - | - | -
3-hydroxy S-ibuprofen-glucuronide diffusion extracellular to periplasm | 3-hydroxy S-ibuprofen-glucuronide [extracellular space] ⇌ 3-hydroxy S-ibuprofen-glucuronide [periplasm] | several | - | - | -
Glucuronate transport in via proton symport (in),3-hydroxy S-ibuprofen-glucuronide, periplasmatic | 3-hydroxy S-ibuprofen-glucuronide [periplasm] + H+ [periplasm] → 3-hydroxy S-ibuprofen-glucuronide [cytosol] + H+ [cytosol] | several | - | - | -
beta-glucuronidase reaction product export,3-hydroxy S-ibuprofen, periplasmatic | 3-hydroxy S-ibuprofen [cytosol] → 3-hydroxy S-ibuprofen [periplasm] | several | - | - | -
3-hydroxy S-ibuprofen diffusion extracellular to periplasm | 3-hydroxy S-ibuprofen [extracellular space] ⇌ 3-hydroxy S-ibuprofen [periplasm] | several | - | - | -
3-Hydroxyphenylacetate diffusion extracellular to periplasm | 3-Hydroxyphenylacetate [extracellular space] ⇌ 3-Hydroxyphenylacetate [periplasm] | several | - | - | -
3-Hydroxyphenylacetate transport in via proton symport reversible, periplasmatic | 3-Hydroxyphenylacetate [periplasm] + H+ [periplasm] ⇌ 3-Hydroxyphenylacetate [cytosol] + H+ [cytosol] | several | - | - | -
beta-glucuronidase reaction product export 3-methoxy-acetaminophen, periplasmatic | 3-methoxy-acetaminophen [cytosol] → 3-methoxy-acetaminophen [periplasm] | several | - | - | -
3-methoxy-acetaminophen diffusion extracellular to periplasm | 3-methoxy-acetaminophen [extracellular space] ⇌ 3-methoxy-acetaminophen [periplasm] | several | - | - | -
3-Hydroxy Carbamazepine Glucuronide diffusion extracellular to periplasm | 3-Hydroxy Carbamazepine Glucuronide [extracellular space] ⇌ 3-Hydroxy Carbamazepine Glucuronide [periplasm] | several | - | - | -
Glucuronate transport in via proton symport 3-Hydroxy Carbamazepine Glucuronide, periplasmatic | 3-Hydroxy Carbamazepine Glucuronide [periplasm] + H+ [periplasm] → 3-Hydroxy Carbamazepine Glucuronide [cytosol] + H+ [cytosol] | several | - | - | -
beta-glucuronidase reaction product export 3-Hydroxycarbamazepine, periplasmatic | 3-Hydroxycarbamazepine [cytosol] → 3-Hydroxycarbamazepine [periplasm] | several | - | - | -
3-Hydroxycarbamazepine diffusion extracellular to periplasm | 3-Hydroxycarbamazepine [extracellular space] ⇌ 3-Hydroxycarbamazepine [periplasm] | several | - | - | -
3-Hydroxydesloratadine Glucuronide diffusion extracellular to periplasm | 3-Hydroxydesloratadine Glucuronide [extracellular space] ⇌ 3-Hydroxydesloratadine Glucuronide [periplasm] | several | - | - | -
Glucuronate transport in via proton symport 3-Hydroxydesloratadine Glucuronide, periplasmatic | 3-Hydroxydesloratadine Glucuronide [periplasm] + H+ [periplasm] → 3-Hydroxydesloratadine Glucuronide [cytosol] + H+ [cytosol] | several | - | - | -
beta-glucuronidase reaction product export 3-Hydroxydesloratadine, periplasmatic | 3-Hydroxydesloratadine [cytosol] → 3-Hydroxydesloratadine [periplasm] | several | - | - | -
3-Hydroxydesloratadine diffusion extracellular to periplasm | 3-Hydroxydesloratadine [extracellular space] ⇌ 3-Hydroxydesloratadine [periplasm] | several | - | - | -
3-Hydroxy N-Desethylamiodarone Glucuronide (3-Hydroxy_MDEA_Glc) (M15) diffusion extracellular to periplasm | 3-Hydroxy N-Desethylamiodarone Glucuronide (3-Hydroxy_MDEA_Glc) (M15) [extracellular space] ⇌ 3-Hydroxy N-Desethylamiodarone Glucuronide (3-Hydroxy_MDEA_Glc) (M15) [periplasm] | several | - | - | -
Glucuronate transport in via proton symport 3-Hydroxy N-Desethylamiodarone Glucuronide (3-Hydroxy_MDEA_Glc) (M15), periplasmatic | 3-Hydroxy N-Desethylamiodarone Glucuronide (3-Hydroxy_MDEA_Glc) (M15) [periplasm] + H+ [periplasm] → 3-Hydroxy N-Desethylamiodarone Glucuronide (3-Hydroxy_MDEA_Glc) (M15) [cytosol] + H+ [cytosol] | several | - | - | -
beta-glucuronidase reaction product export 3-Hydroxy N-Desethylamiodarone (3-Hydroxy_MDEA) (M8), periplasmatic | 3-Hydroxy N-Desethylamiodarone (3-Hydroxy_MDEA) (M8) [cytosol] → 3-Hydroxy N-Desethylamiodarone (3-Hydroxy_MDEA) (M8) [periplasm] | several | - | - | -
3-Hydroxy N-Desethylamiodarone (3-Hydroxy_MDEA) (M8) diffusion extracellular to periplasm | 3-Hydroxy N-Desethylamiodarone (3-Hydroxy_MDEA) (M8) [extracellular space] ⇌ 3-Hydroxy N-Desethylamiodarone (3-Hydroxy_MDEA) (M8) [periplasm] | several | - | - | -
3-Hydroxymorphinan O-Glucuronide diffusion extracellular to periplasm | 3-Hydroxymorphinan O-Glucuronide [extracellular space] ⇌ 3-Hydroxymorphinan O-Glucuronide [periplasm] | several | - | - | -
Glucuronate transport in via proton symport 3-Hydroxymorphinan O-Glucuronide, periplasmatic | 3-Hydroxymorphinan O-Glucuronide [periplasm] + H+ [periplasm] → 3-Hydroxymorphinan O-Glucuronide [cytosol] + H+ [cytosol] | several | - | - | -
beta-glucuronidase reaction product export 3-Hydroxymorphinan, periplasmatic | 3-Hydroxymorphinan [cytosol] → 3-Hydroxymorphinan [periplasm] | several | - | - | -
3-Hydroxymorphinan diffusion extracellular to periplasm | 3-Hydroxymorphinan [extracellular space] ⇌ 3-Hydroxymorphinan [periplasm] | several | - | - | -
4-Aminobutanoate diffusion extracellular to periplasm | 4-Aminobutanoate [extracellular space] ⇌ 4-Aminobutanoate [periplasm] | several | - | - | -
4-aminobutyrate reversible transport in via proton symport, irreversible, periplasmatic | 4-Aminobutanoate [periplasm] + H+ [periplasm] → 4-Aminobutanoate [cytosol] + H+ [cytosol] | several | - | - | -
4-aminobutyrate/glutamate antiport, periplasmatic | 4-Aminobutanoate [cytosol] + L-glutamate [periplasm] ⇌ 4-Aminobutanoate [periplasm] + L-glutamate [cytosol] | several | - | - | -
4-Aminobenzoate diffusion extracellular to periplasm | 4-Aminobenzoate [extracellular space] ⇌ 4-Aminobenzoate [periplasm] | several | - | - | -
4-aminobenzoic acid transport via proton symport, periplasmatic | 4-Aminobenzoate [periplasm] + H+ [periplasm] → 4-Aminobenzoate [cytosol] + H+ [cytosol] | several | - | - | -
4-Dehydroxytempol 1-O-Glucuronide diffusion extracellular to periplasm | 4-Dehydroxytempol 1-O-Glucuronide [extracellular space] ⇌ 4-Dehydroxytempol 1-O-Glucuronide [periplasm] | several | - | - | -
Glucuronate transport in via proton symport 4-Dehydroxytempol 1-O-Glucuronide, periplasmatic | 4-Dehydroxytempol 1-O-Glucuronide [periplasm] + H+ [periplasm] → 4-Dehydroxytempol 1-O-Glucuronide [cytosol] + H+ [cytosol] | several | - | - | -
beta-glucuronidase reaction product export 4-Dehydroxytempol, periplasmatic | 4-Dehydroxytempol [cytosol] → 4-Dehydroxytempol [periplasm] | several | - | - | -
4-Dehydroxytempol diffusion extracellular to periplasm | 4-Dehydroxytempol [extracellular space] ⇌ 4-Dehydroxytempol [periplasm] | several | - | - | -
4-OH-midazolam-glucuronide diffusion extracellular to periplasm | 4-OH-midazolam-glucuronide [extracellular space] ⇌ 4-OH-midazolam-glucuronide [periplasm] | several | - | - | -
Glucuronate transport in via proton symport 4-OH-midazolam-glucuronide, periplasmatic | 4-OH-midazolam-glucuronide [periplasm] + H+ [periplasm] → 4-OH-midazolam-glucuronide [cytosol] + H+ [cytosol] | several | - | - | -
(4-hydroxyphenyl)acetaldehyde diffusion extracellular to periplasm | (4-hydroxyphenyl)acetaldehyde [extracellular space] ⇌ (4-hydroxyphenyl)acetaldehyde [periplasm] | several | - | - | -
(4-hydroxyphenyl)acetaldehyde transport in via proton symport reversible, periplasmatic | (4-hydroxyphenyl)acetaldehyde [periplasm] + H+ [periplasm] ⇌ (4-hydroxyphenyl)acetaldehyde [cytosol] + H+ [cytosol] | several | - | - | -
beta-glucuronidase reaction product export 4-OH-midazolam, periplasmatic | 4-OH-midazolam [cytosol] → 4-OH-midazolam [periplasm] | several | - | - | -
4-OH-midazolam diffusion extracellular to periplasm | 4-OH-midazolam [extracellular space] ⇌ 4-OH-midazolam [periplasm] | several | - | - | -
4-Hydroxydiclofenac Glucuronide diffusion extracellular to periplasm | 4-Hydroxydiclofenac Glucuronide [extracellular space] ⇌ 4-Hydroxydiclofenac Glucuronide [periplasm] | several | - | - | -
Glucuronate transport in via proton symport 4-Hydroxydiclofenac Glucuronide, periplasmatic | 4-Hydroxydiclofenac Glucuronide [periplasm] + H+ [periplasm] → 4-Hydroxydiclofenac Glucuronide [cytosol] + H+ [cytosol] | several | - | - | -
beta-glucuronidase reaction product export 4-Hydroxydiclofenac, periplasmatic | 4-Hydroxydiclofenac [cytosol] → 4-Hydroxydiclofenac [periplasm] | several | - | - | -
4-Hydroxydiclofenac diffusion extracellular to periplasm | 4-Hydroxydiclofenac [extracellular space] ⇌ 4-Hydroxydiclofenac [periplasm] | several | - | - | -
4-Hydroxybenzyl Ketoprofen Glucuronide diffusion extracellular to periplasm | 4-Hydroxybenzyl Ketoprofen Glucuronide [extracellular space] ⇌ 4-Hydroxybenzyl Ketoprofen Glucuronide [periplasm] | several | - | - | -
Glucuronate transport in via proton symport 4-Hydroxybenzyl Ketoprofen Glucuronide, periplasmatic | 4-Hydroxybenzyl Ketoprofen Glucuronide [periplasm] + H+ [periplasm] → 4-Hydroxybenzyl Ketoprofen Glucuronide [cytosol] + H+ [cytosol] | several | - | - | -
beta-glucuronidase reaction product export 4-Hydroxybenzyl Ketoprofen, periplasmatic | 4-Hydroxybenzyl Ketoprofen [cytosol] → 4-Hydroxybenzyl Ketoprofen [periplasm] | several | - | - | -
4-Hydroxybenzyl Ketoprofen diffusion extracellular to periplasm | 4-Hydroxybenzyl Ketoprofen [extracellular space] ⇌ 4-Hydroxybenzyl Ketoprofen [periplasm] | several | - | - | -
4-Hydroxy Levamisole Glucuronide diffusion extracellular to periplasm | 4-Hydroxy Levamisole Glucuronide [extracellular space] ⇌ 4-Hydroxy Levamisole Glucuronide [periplasm] | several | - | - | -
Glucuronate transport in via proton symport 4-Hydroxy Levamisole Glucuronide, periplasmatic | 4-Hydroxy Levamisole Glucuronide [periplasm] + H+ [periplasm] → 4-Hydroxy Levamisole Glucuronide [cytosol] + H+ [cytosol] | several | - | - | -
beta-glucuronidase reaction product export 4-Hydroxy Levamisole (M1), periplasmatic | 4-Hydroxy Levamisole (M1) [cytosol] → 4-Hydroxy Levamisole (M1) [periplasm] | several | - | - | -
4-Hydroxy Levamisole (M1) diffusion extracellular to periplasm | 4-Hydroxy Levamisole (M1) [extracellular space] ⇌ 4-Hydroxy Levamisole (M1) [periplasm] | several | - | - | -
4-Hydroxymethamphetamine Glucuronide diffusion extracellular to periplasm | 4-Hydroxymethamphetamine Glucuronide [extracellular space] ⇌ 4-Hydroxymethamphetamine Glucuronide [periplasm] | several | - | - | -
Glucuronate transport in via proton symport 4-Hydroxymethamphetamine Glucuronide, periplasmatic | 4-Hydroxymethamphetamine Glucuronide [periplasm] + H+ [periplasm] → 4-Hydroxymethamphetamine Glucuronide [cytosol] + H+ [cytosol] | several | - | - | -
beta-glucuronidase reaction product export 4-Hydroxymethamphetamine, periplasmatic | 4-Hydroxymethamphetamine [cytosol] → 4-Hydroxymethamphetamine [periplasm] | several | - | - | -
4-Hydroxymethamphetamine diffusion extracellular to periplasm | 4-Hydroxymethamphetamine [extracellular space] ⇌ 4-Hydroxymethamphetamine [periplasm] | several | - | - | -
4-Hydroxypropranolol Glucuronide diffusion extracellular to periplasm | 4-Hydroxypropranolol Glucuronide [extracellular space] ⇌ 4-Hydroxypropranolol Glucuronide [periplasm] | several | - | - | -
Glucuronate transport in via proton symport 4-Hydroxypropranolol Glucuronide, periplasmatic | 4-Hydroxypropranolol Glucuronide [periplasm] + H+ [periplasm] → 4-Hydroxypropranolol Glucuronide [cytosol] + H+ [cytosol] | several | - | - | -
beta-glucuronidase reaction product export 4-Hydroxypropanolol, periplasmatic | 4-Hydroxypropanolol [cytosol] → 4-Hydroxypropanolol [periplasm] | several | - | - | -
4-Hydroxypropanolol diffusion extracellular to periplasm | 4-Hydroxypropanolol [extracellular space] ⇌ 4-Hydroxypropanolol [periplasm] | several | - | - | -
4-Hydroxy Triazolam Glucuronide diffusion extracellular to periplasm | 4-Hydroxy Triazolam Glucuronide [extracellular space] ⇌ 4-Hydroxy Triazolam Glucuronide [periplasm] | several | - | - | -
Glucuronate transport in via proton symport 4-Hydroxy Triazolam Glucuronide, periplasmatic | 4-Hydroxy Triazolam Glucuronide [periplasm] + H+ [periplasm] → 4-Hydroxy Triazolam Glucuronide [cytosol] + H+ [cytosol] | several | - | - | -
beta-glucuronidase reaction product export 4-Hydroxytriazolam, periplasmatic | 4-Hydroxytriazolam [cytosol] → 4-Hydroxytriazolam [periplasm] | several | - | - | -
4-Hydroxytriazolam diffusion extracellular to periplasm | 4-Hydroxytriazolam [extracellular space] ⇌ 4-Hydroxytriazolam [periplasm] | several | - | - | -
4-Hydroxyvoriconazole Glucuronide diffusion extracellular to periplasm | 4-Hydroxyvoriconazole Glucuronide [extracellular space] ⇌ 4-Hydroxyvoriconazole Glucuronide [periplasm] | several | - | - | -
Glucuronate transport in via proton symport 4-Hydroxyvoriconazole Glucuronide, periplasmatic | 4-Hydroxyvoriconazole Glucuronide [periplasm] + H+ [periplasm] → 4-Hydroxyvoriconazole Glucuronide [cytosol] + H+ [cytosol] | several | - | - | -
beta-glucuronidase reaction product export 4-Hydroxyvoriconazole, periplasmatic | 4-Hydroxyvoriconazole [cytosol] → 4-Hydroxyvoriconazole [periplasm] | several | - | - | -
4-Hydroxyvoriconazole diffusion extracellular to periplasm | 4-Hydroxyvoriconazole [extracellular space] ⇌ 4-Hydroxyvoriconazole [periplasm] | several | - | - | -
5-Fluorouracil diffusion extracellular to periplasm | 5-Fluorouracil [extracellular space] ⇌ 5-Fluorouracil [periplasm] | several | - | - | -
5-Fluorouracil transport via Faciliated Diffusion, periplasmatic | 5-Fluorouracil [periplasm] ⇌ 5-Fluorouracil [cytosol] | several | - | - | -
5-Methyltetrahydrofolate diffusion extracellular to periplasm | 5-Methyltetrahydrofolate [extracellular space] ⇌ 5-Methyltetrahydrofolate [periplasm] | several | - | - | -
5-hydroxy-fluvastatin-glucuronide diffusion extracellular to periplasm | 5-hydroxy-fluvastatin-glucuronide [extracellular space] ⇌ 5-hydroxy-fluvastatin-glucuronide [periplasm] | several | - | - | -
Glucuronate transport in via proton symport 5-hydroxy-fluvastatin-glucuronide, periplasmatic | 5-hydroxy-fluvastatin-glucuronide [periplasm] + H+ [periplasm] → 5-hydroxy-fluvastatin-glucuronide [cytosol] + H+ [cytosol] | several | - | - | -
beta-glucuronidase reaction product export 5-hydroxy-fluvastatin, periplasmatic | 5-hydroxy-fluvastatin [cytosol] → 5-hydroxy-fluvastatin [periplasm] | several | - | - | -
5-hydroxy-fluvastatin diffusion extracellular to periplasm | 5-hydroxy-fluvastatin [extracellular space] ⇌ 5-hydroxy-fluvastatin [periplasm] | several | - | - | -
5-Hydroxy-Sulfapyridine-O-Glucuronide diffusion extracellular to periplasm | 5-Hydroxy-Sulfapyridine-O-Glucuronide [extracellular space] ⇌ 5-Hydroxy-Sulfapyridine-O-Glucuronide [periplasm] | several | - | - | -
Glucuronate transport in via proton symport 5-Hydroxy-Sulfapyridine-O-Glucuronide, periplasmatic | 5-Hydroxy-Sulfapyridine-O-Glucuronide [periplasm] + H+ [periplasm] → 5-Hydroxy-Sulfapyridine-O-Glucuronide [cytosol] + H+ [cytosol] | several | - | - | -
beta-glucuronidase reaction product export 5-Hydroxy-Sulfapyridine, periplasmatic | 5-Hydroxy-Sulfapyridine [cytosol] → 5-Hydroxy-Sulfapyridine [periplasm] | several | - | - | -
5-Hydroxy-Sulfapyridine diffusion extracellular to periplasm | 5-Hydroxy-Sulfapyridine [extracellular space] ⇌ 5-Hydroxy-Sulfapyridine [periplasm] | several | - | - | -
6-beta-OH-gliclazide-glucuronide diffusion extracellular to periplasm | 6-beta-OH-gliclazide-glucuronide [extracellular space] ⇌ 6-beta-OH-gliclazide-glucuronide [periplasm] | several | - | - | -
Glucuronate transport in via proton symport 6-beta-OH-gliclazide-glucuronide, periplasmatic | 6-beta-OH-gliclazide-glucuronide [periplasm] + H+ [periplasm] → 6-beta-OH-gliclazide-glucuronide [cytosol] + H+ [cytosol] | several | - | - | -
beta-glucuronidase reaction product export 6-beta-OH-gliclazide, periplasmatic | 6-beta-OH-gliclazide [cytosol] → 6-beta-OH-gliclazide [periplasm] | several | - | - | -
6-beta-OH-gliclazide diffusion extracellular to periplasm | 6-beta-OH-gliclazide [extracellular space] ⇌ 6-beta-OH-gliclazide [periplasm] | several | - | - | -
6-hydroxy-fluvastatin-glucuronide diffusion extracellular to periplasm | 6-hydroxy-fluvastatin-glucuronide [extracellular space] ⇌ 6-hydroxy-fluvastatin-glucuronide [periplasm] | several | - | - | -
Glucuronate transport in via proton symport 6-hydroxy-fluvastatin-glucuronide, periplasmatic | 6-hydroxy-fluvastatin-glucuronide [periplasm] + H+ [periplasm] → 6-hydroxy-fluvastatin-glucuronide [cytosol] + H+ [cytosol] | several | - | - | -
beta-glucuronidase reaction product export 6-hydroxy-fluvastatin, periplasmatic | 6-hydroxy-fluvastatin [cytosol] → 6-hydroxy-fluvastatin [periplasm] | several | - | - | -
6-hydroxy-fluvastatin diffusion extracellular to periplasm | 6-hydroxy-fluvastatin [extracellular space] ⇌ 6-hydroxy-fluvastatin [periplasm] | several | - | - | -
7-Aminoclonazepam diffusion extracellular to periplasm | 7-Aminoclonazepam [extracellular space] ⇌ 7-Aminoclonazepam [periplasm] | several | - | - | -
7-beta-OH-gliclazide-glucuronide diffusion extracellular to periplasm | 7-beta-OH-gliclazide-glucuronide [extracellular space] ⇌ 7-beta-OH-gliclazide-glucuronide [periplasm] | several | - | - | -
Glucuronate transport in via proton symport (in),7-beta-OH-gliclazide-glucuronide, periplasmatic | 7-beta-OH-gliclazide-glucuronide [periplasm] + H+ [periplasm] → 7-beta-OH-gliclazide-glucuronide [cytosol] + H+ [cytosol] | several | - | - | -
beta-glucuronidase reaction product export,7-beta-OH-gliclazide, periplasmatic | 7-beta-OH-gliclazide [cytosol] → 7-beta-OH-gliclazide [periplasm] | several | - | - | -
7-beta-OH-gliclazide diffusion extracellular to periplasm | 7-beta-OH-gliclazide [extracellular space] ⇌ 7-beta-OH-gliclazide [periplasm] | several | - | - | -
7-Dehydrochenodeoxycholate diffusion extracellular to periplasm | 7-Dehydrochenodeoxycholate [extracellular space] ⇌ 7-Dehydrochenodeoxycholate [periplasm] | several | - | - | -
3alpha,12alpha-Dihydroxy-7-oxo-5beta-cholanate diffusion extracellular to periplasm | 3alpha,12alpha-Dihydroxy-7-oxo-5beta-cholanate [extracellular space] ⇌ 3alpha,12alpha-Dihydroxy-7-oxo-5beta-cholanate [periplasm] | several | - | - | -
Bile acid transport, 7-Dehydrocholate, periplasmatic | 3alpha,12alpha-Dihydroxy-7-oxo-5beta-cholanate [periplasm] + H+ [periplasm] ⇌ 3alpha,12alpha-Dihydroxy-7-oxo-5beta-cholanate [cytosol] + H+ [cytosol] | several | - | - | -
7-hydroxy-Efavirenz Glucuronide diffusion extracellular to periplasm | 7-hydroxy-Efavirenz Glucuronide [extracellular space] ⇌ 7-hydroxy-Efavirenz Glucuronide [periplasm] | several | - | - | -
Glucuronate transport in via proton symport 7-hydroxy-Efavirenz Glucuronide, periplasmatic | 7-hydroxy-Efavirenz Glucuronide [periplasm] + H+ [periplasm] → 7-hydroxy-Efavirenz Glucuronide [cytosol] + H+ [cytosol] | several | - | - | -
beta-glucuronidase reaction product export 7-hydroxy-Efavirenz, periplasmatic | 7-hydroxy-Efavirenz [cytosol] → 7-hydroxy-Efavirenz [periplasm] | several | - | - | -
7-hydroxy-Efavirenz diffusion extracellular to periplasm | 7-hydroxy-Efavirenz [extracellular space] ⇌ 7-hydroxy-Efavirenz [periplasm] | several | - | - | -
8,14-Dihydroxyefavirenz Glucuronide diffusion extracellular to periplasm | 8,14-Dihydroxyefavirenz Glucuronide [extracellular space] ⇌ 8,14-Dihydroxyefavirenz Glucuronide [periplasm] | several | - | - | -
Glucuronate transport in via proton symport 8 14-Dihydroxyefavirenz Glucuronide, periplasmatic | 8,14-Dihydroxyefavirenz Glucuronide [periplasm] + H+ [periplasm] → 8,14-Dihydroxyefavirenz Glucuronide [cytosol] + H+ [cytosol] | several | - | - | -
beta-glucuronidase reaction product export 8 14-Dihydroxyefavirenz, periplasmatic | 8,14-Dihydroxyefavirenz [cytosol] → 8,14-Dihydroxyefavirenz [periplasm] | several | - | - | -
8,14-Dihydroxyefavirenz diffusion extracellular to periplasm | 8,14-Dihydroxyefavirenz [extracellular space] ⇌ 8,14-Dihydroxyefavirenz [periplasm] | several | - | - | -
8-hydroxy-Efavirenz Glucuronide diffusion extracellular to periplasm | 8-hydroxy-Efavirenz Glucuronide [extracellular space] ⇌ 8-hydroxy-Efavirenz Glucuronide [periplasm] | several | - | - | -
Glucuronate transport in via proton symport 8-hydroxy-Efavirenz Glucuronide, periplasmatic | 8-hydroxy-Efavirenz Glucuronide [periplasm] + H+ [periplasm] → 8-hydroxy-Efavirenz Glucuronide [cytosol] + H+ [cytosol] | several | - | - | -
beta-glucuronidase reaction product export 8-hydroxy-Efavirenz, periplasmatic | 8-hydroxy-Efavirenz [cytosol] → 8-hydroxy-Efavirenz [periplasm] | several | - | - | -
8-hydroxy-Efavirenz diffusion extracellular to periplasm | 8-hydroxy-Efavirenz [extracellular space] ⇌ 8-hydroxy-Efavirenz [periplasm] | several | - | - | -
acetoacetate diffusion extracellular to periplasm | Acetoacetate [extracellular space] ⇌ Acetoacetate [periplasm] | several | - | - | -
Acetoacetate Transport via Proton Symport, periplasmatic | Acetoacetate [periplasm] + H+ [periplasm] ⇌ Acetoacetate [cytosol] + H+ [cytosol] | several | - | - | -
acetaldehyde diffusion extracellular to periplasm | Acetaldehyde [extracellular space] ⇌ Acetaldehyde [periplasm] | several | - | - | -
Acetaldehyde Reversible Transport, periplasmatic | Acetaldehyde [periplasm] ⇌ Acetaldehyde [cytosol] | several | - | - | -
N-acetyl-D-glucosamine diffusion extracellular to periplasm | N-acetyl-D-glucosamine [extracellular space] ⇌ N-acetyl-D-glucosamine [periplasm] | several | - | - | -
N-Acetyl-D-glucosamine transport via PEP:Pyr PTS, periplasmatic | N-acetyl-D-glucosamine [periplasm] + Phosphoenolpyruvate [cytosol] → N-acetyl-D-glucosamine 6-phosphate(2-) [cytosol] + Pyruvate [cytosol] | several | - | - | -
Acetaminophen glucuronide diffusion extracellular to periplasm | Acetaminophen glucuronide [extracellular space] ⇌ Acetaminophen glucuronide [periplasm] | several | - | - | -
Glucuronate transport in via proton symport Acetaminophen glucuronide, periplasmatic | Acetaminophen glucuronide [periplasm] + H+ [periplasm] → Acetaminophen glucuronide [cytosol] + H+ [cytosol] | several | - | - | -
Acetaminophen Glucuronide diffusion extracellular to periplasm | Acetaminophen Glucuronide [extracellular space] ⇌ Acetaminophen Glucuronide [periplasm] | several | - | - | -
Glucuronate transport in via proton symport Acetaminophen Glucuronide, periplasmatic | Acetaminophen Glucuronide [periplasm] + H+ [periplasm] → Acetaminophen Glucuronide [cytosol] + H+ [cytosol] | several | - | - | -
beta-glucuronidase reaction product export Acetaminophen, periplasmatic | acetaminophen/ paracetamol [cytosol] → acetaminophen/ paracetamol [periplasm] | several | - | - | -
acetaminophen/ paracetamol diffusion extracellular to periplasm | acetaminophen/ paracetamol [extracellular space] ⇌ acetaminophen/ paracetamol [periplasm] | several | - | - | -
Acetyl 4-Aminobenzoylglycine Glucuronide diffusion extracellular to periplasm | Acetyl 4-Aminobenzoylglycine Glucuronide [extracellular space] ⇌ Acetyl 4-Aminobenzoylglycine Glucuronide [periplasm] | several | - | - | -
Glucuronate transport in via proton symport Acetyl 4-Aminobenzoylglycine Glucuronide, periplasmatic | Acetyl 4-Aminobenzoylglycine Glucuronide [periplasm] + H+ [periplasm] → Acetyl 4-Aminobenzoylglycine Glucuronide [cytosol] + H+ [cytosol] | several | - | - | -
beta-glucuronidase reaction product export Acetyl 4-Aminobenzoylglycine, periplasmatic | Acetyl 4-Aminobenzoylglycine [cytosol] → Acetyl 4-Aminobenzoylglycine [periplasm] | several | - | - | -
Acetyl 4-Aminobenzoylglycine diffusion extracellular to periplasm | Acetyl 4-Aminobenzoylglycine [extracellular space] ⇌ Acetyl 4-Aminobenzoylglycine [periplasm] | several | - | - | -
acetate diffusion extracellular to periplasm | Acetate [extracellular space] ⇌ Acetate [periplasm] | several | - | - | -
acetate transporter, periplasmatic | Acetate [periplasm] ⇌ Acetate [cytosol] | several | - | - | -
Adenosine diffusion extracellular to periplasm | Adenosine [extracellular space] ⇌ Adenosine [periplasm] | several | - | - | -
Adenosine Transport Cnt3, periplasmatic | Adenosine [periplasm] + H+ [periplasm] ⇌ Adenosine [cytosol] + H+ [cytosol] | several | - | - | -
Adenosylcobalamin diffusion extracellular to periplasm | Adenosylcobalamin [extracellular space] ⇌ Adenosylcobalamin [periplasm] | several | - | - | -
Adenosylcobalamin transport via ABC system, periplasmatic | Adenosylcobalamin [periplasm] + ATP [cytosol] + H2O [cytosol] → Adenosylcobalamin [cytosol] + ADP [cytosol] + H+ [cytosol] + phosphate [cytosol] | several | - | - | -
Release of B12 by SIMPle Diffusion, periplasmatic | Adenosylcobalamin [cytosol] → Adenosylcobalamin [periplasm] | several | - | - | -
2-Oxoglutarate diffusion extracellular to periplasm | 2-Oxoglutarate [extracellular space] ⇌ 2-Oxoglutarate [periplasm] | several | - | - | -
2-oxoglutarate reversible transport via symport, periplasmatic | 2-Oxoglutarate [periplasm] + H+ [periplasm] ⇌ 2-Oxoglutarate [cytosol] + H+ [cytosol] | several | - | - | -
L-alanyl-L-aspartate diffusion extracellular to periplasm | L-alanyl-L-aspartate [extracellular space] ⇌ L-alanyl-L-aspartate [periplasm] | several | - | - | -
L-alanyl-L-aspartate transport via ABC system, periplasmatic | L-alanyl-L-aspartate [periplasm] + ATP [cytosol] + H2O [cytosol] → ADP [cytosol] + L-alanyl-L-aspartate [cytosol] + H+ [cytosol] + phosphate [cytosol] | several | - | - | -
L-alanyl-L-glutamine diffusion extracellular to periplasm | L-alanyl-L-glutamine [extracellular space] ⇌ L-alanyl-L-glutamine [periplasm] | several | - | - | -
L-alanyl-L-glutamine transport via ABC system, periplasmatic | L-alanyl-L-glutamine [periplasm] + ATP [cytosol] + H2O [cytosol] → ADP [cytosol] + L-alanyl-L-glutamine [cytosol] + H+ [cytosol] + phosphate [cytosol] | several | - | - | -